Glycerolipid metabolism in Acinetobacter baumannii (strain TCDC-AB0715)
Subsystem of Path2Models BMID000000142428, a genome-scale metabolic model of Acinetobacter baumannii (strain TCDC-AB0715). It holds 7 reactions and 5 genes.
The model assigns no subsystems; reactions are grouped by the KEGG pathway of their KEGG reaction, so a group may be only a fragment of its pathway. Arrows are two-way because the pipeline did not curate directions.

reaction | equation | compartment | EC | gene rule | PMID
MNXR2756_i: ATP:(R)-glycerate 3-phosphotransferase | H(+) + 3-phospho-D-glycerate + ADP ⇌ D-glycerate + ATP | intracellular | 2.7.1.31 | ABTW07_3107 | -
MNXR7806_i: acyl-CoA:1-acyl-sn-glycerol-3-phosphate 2-O-acyltransferase | a 1,2-diacylglycerol-3-phosphate + CoA ⇌ 1-acyl-sn-glycerol 3-phosphate + acyl-CoA | intracellular | 2.3.1.51 | ABTW07_3407 | -
MNXR6027_i: acyl-CoA:sn-glycerol-3-phosphate 1-O-acyltransferase | CoA + 1-acyl-sn-glycerol 3-phosphate ⇌ acyl-CoA + sn-glycerol 3-phosphate(2-) | intracellular | 2.3.1.15 | ABTW07_3503 | -
MNXR2771_i: ATP:glycerol 3-phosphotransferase | H(+) + sn-glycerol 3-phosphate(2-) + ADP ⇌ ATP + alditol | intracellular | 2.7.1.30 | ABTW07_3135 | -
MNXR2452_i: sn-glycerol-3-phosphate phosphohydrolase | H2O + sn-glycerol 3-phosphate(2-) ⇌ alditol + phosphate | intracellular | 3.1.3.21 | ABTW07_3135 | -
MNXR1417_i: ATP:1,2-diacylglycerol 3-phosphotransferase | H(+) + a 1,2-diacylglycerol-3-phosphate + ADP ⇌ ATP + 1,2-diacyl-sn-glycerol | intracellular | 2.7.1.107 | ABTW07_3127 | -
MNXR4097_i: 1,2-diacyl-sn-glycerol 3-phosphate phosphohydrolase | 1,2-diacyl-sn-glycerol + phosphate ⇌ a 1,2-diacylglycerol-3-phosphate + H2O | intracellular | 3.1.3.4, 3.1.3.81 | ABTW07_3127 | -

Genes: ABTW07_3107, ABTW07_3407, ABTW07_3503, ABTW07_3135, ABTW07_3127